Phenylalanine metabolism in Nocardiopsis dassonvillei (strain ATCC 23218 / DSM 43111 / IMRU 509 / JCM 7437 / NCTC 10488)
Subsystem of Path2Models BMID000000141947, a genome-scale metabolic model of Nocardiopsis dassonvillei (strain ATCC 23218 / DSM 43111 / IMRU 509 / JCM 7437 / NCTC 10488). It holds 20 reactions and 24 genes.
The model assigns no subsystems; reactions are grouped by the KEGG pathway of their KEGG reaction, so a group may be only a fragment of its pathway. Arrows are two-way because the pipeline did not curate directions.

1. 4-hydroxy-2-oxopentanoate pyruvate-lyase (acetaldehyde-forming) (MNXR2997_i), EC 4.1.3.39
   pyruvate + acetaldehyde <=> 4-hydroxy-2-oxopentanoate  (intracellular)
   Genes: Ndas_2258

2. L-Phenylalanine:2-oxoglutarate aminotransferase (MNXR32168_i), EC 2.6.1.1, 2.6.1.24, 2.6.1.42, 2.6.1.5, 2.6.1.57, 2.6.1.58, 2.6.1.60, 2.6.1.7, 2.6.1.9
   2-oxoglutarate + L-phenylalanine <=> keto-phenylpyruvate + L-glutamate  (intracellular)
   Genes: Ndas_3191 or Ndas_3433 or Ndas_4642 or Ndas_0583

3. D-phenylalanine:acceptor oxidoreductase (deaminating) (MNXR59246_i), EC 1.4.99.1
   H2O + D-phenylalanine zwitterion + an oxidized electron acceptor <=> NH4(+) + keto-phenylpyruvate + AH2  (intracellular)
   Genes: Ndas_0827

4. 2-phenylacetamide amidohydrolase (MNXR706_i), EC 3.5.1.4
   H(+) + H2O + 2-phenylacetamide <=> H(+) + NH4(+) + phenylacetate  (intracellular)
   Genes: Ndas_3416

5. L-phenylalanine:NAD+ oxidoreductase (deaminating) (MNXR7121_i), EC 1.4.1.20, 1.4.1.9
   H2O + NAD(+) + L-phenylalanine <=> H(+) + NADH(2-) + NH4(+) + keto-phenylpyruvate  (intracellular)
   Genes: Ndas_0583 or Ndas_3191 or Ndas_3433 or Ndas_4642

6. (2E)-3-(3-hydroxyphenyl)prop-2-enoate,NADH:oxygen oxidoreductase (2-hydroxylating) (MNXR156_i), EC 1.14.13.127
   H(+) + NADH(2-) + 3-coumarate + dioxygen <=> 2,3-dihydroxy-trans-cinnamate + H2O + NAD(+)  (intracellular)
   Genes: Ndas_1867

7. trans-cinnamate,NADH:oxygen oxidoreductase (2,3-hydroxylating) (MNXR1169_i), EC 1.14.12.19
   H(+) + NADH(2-) + dioxygen + (2E)-3-phenylprop-2-enoate <=> (2E)-3-(cis-5,6-dihydroxycyclohexa-1,3-dien-1-yl)prop-2-enoate + NAD(+)  (intracellular)
   Genes: Ndas_2961

8. 3-(3-hydroxyphenyl)propanoate,NADH:oxygen oxidoreductase (2-hydroxylating) (MNXR162_i), EC 1.14.13.127
   H2O + NAD(+) + 3-(2,3-dihydroxyphenyl)propanoate <=> H(+) + NADH(2-) + 3-(3-hydroxyphenyl)propanoate + dioxygen  (intracellular)
   Genes: Ndas_1867

9. 3-phenylpropanoate,NADH:oxygen oxidoreductase (2,3-hydroxylating) (MNXR4410_i), EC 1.14.12.19
   H(+) + NADH(2-) + 3-phenylpropionate + dioxygen <=> 3-(cis-5,6-dihydroxycyclohexa-1,3-dienyl)propanoate + NAD(+)  (intracellular)
   Genes: Ndas_2961

10. (S)-3-hydroxyacyl-CoA:NAD+ oxidoreductase (MNXR60328_i), EC 1.1.1.157, 1.1.1.35
   H(+) + NADH(2-) + 3-oxoadipyl-CoA(5-) <=> 3-hydroxyadipyl-CoA + NAD(+)  (intracellular)
   Genes: Ndas_0352 or Ndas_1341 or Ndas_2483

11. (3S)-3-hydroxyacyl-CoA hydro-lyase (MNXR60329_i), EC 4.2.1.17
   H2O + 2,3-didehydroadipoyl-CoA <=> 3-hydroxyadipyl-CoA  (intracellular)
   Genes: Ndas_5164

12. phenylacetyl-CoA:oxygen oxidoreductase (1,2-epoxidizing) (MNXR19040_i), EC 1.14.13.149
   H2O + 2-(1,2-epoxy-1,2-dihydrophenyl)acetyl-CoA + NADP(+) <=> H(+) + dioxygen + phenylacetyl-CoA(4-) + NADPH  (intracellular)
   Genes: Ndas_1763 or Ndas_2477 or Ndas_2478 or Ndas_2479 or Ndas_2480 or Ndas_2481

13. L-Phenylalanine:oxygen oxidoreductase (deaminating) (MNXR10200_i), EC 1.4.3.2
   H2O + dioxygen + L-phenylalanine <=> NH4(+) + keto-phenylpyruvate + hydrogen peroxide  (intracellular)
   Genes: Ndas_0583 or Ndas_3191 or Ndas_3433 or Ndas_4642

14. L-phenylalanine:pyruvate aminotransferase (MNXR8072_i), EC 2.6.1.58
   pyruvate + L-phenylalanine <=> keto-phenylpyruvate + L-alanine zwitterion  (intracellular)
   Genes: Ndas_0583 or Ndas_3191 or Ndas_3433 or Ndas_4642

15. Phenylacetate:CoA ligase (MNXR4073_i), EC 6.2.1.-, 6.2.1.30
   diphosphate(3-) + AMP + phenylacetyl-CoA(4-) <=> CoA + ATP + phenylacetate  (intracellular)
   Genes: Ndas_2486

16. R09840 (MNXR19042_i), EC 3.1.2.-
   H2O + phenylacetyl-CoA(4-) <=> H(+) + CoA + phenylacetate  (intracellular)
   Genes: Ndas_2476

17. N-Benzoylglycine amidohydrolase (MNXR3787_i), EC 3.5.1.32
   benzoate + glycine <=> N-benzoylglycine + H2O  (intracellular)
   Genes: Ndas_0288

18. 2-oxepin-2(3H)-ylideneacetyl-CoA hydrolyase (MNXR61239_i), EC 3.7.1.16
   H2O + oxepin-CoA <=> 3-oxo-5,6-dehydrosuberyl-CoA semialdehyde  (intracellular)
   Genes: Ndas_0031

19. 3-oxo-5,6-dehydrosuberyl-CoA semialdehyde:NADP+ oxidoreductase (MNXR61234_i), EC 1.17.1.7
   H2O + 3-oxo-5,6-dehydrosuberyl-CoA semialdehyde + NADP(+) <=> 2 H(+) + 3-oxo-5,6-dehydrosuberyl-CoA + NADPH  (intracellular)
   Genes: Ndas_0031

20. Succinyl-CoA:acetyl-CoA C-acyltransferase (MNXR209_i), EC 2.3.1.-, 2.3.1.16, 2.3.1.174
   CoA + 3-oxoadipyl-CoA(5-) <=> acetyl-CoA(4-) + succinyl-CoA(5-)  (intracellular)
   Genes: Ndas_2836